One subsystem of Fischerella-sp-NIES-3754 (paromita98/RECONSTRUCTION-OF-GENOME-SCALE-METABOLIC-MODEL), a genome-scale metabolic model of an organism or community that the file does not name: 13 reactions and 3 genes.

reaction | equation | compartment | EC | gene rule | PMID
L-Tryptophan:2-oxoglutarate aminotransferase | 2-Oxoglutarate + L-Tryptophan <-> L-Glutamate + Indolepyruvate | cytosol | 2.6.1.1, 2.6.1.57, 2.6.1.27 | NZ_AP017305_1_3475754_3476911 | -
L-Phenylalanine:2-oxoglutarate aminotransferase | 2-Oxoglutarate + L-Phenylalanine <-> L-Glutamate + Phenylpyruvate | cytosol | 2.6.1.1, 2.6.1.57, 2.6.1.27 | NZ_AP017305_1_1701530_1700427 or NZ_AP017305_1_3475754_3476911 | -
5-Hydroxy-L-tryptophan:2-oxoglutarate aminotransferase | 2-Oxoglutarate + 5-Hydroxy-L-tryptophan <-> L-Glutamate + 5-Hydroxyindolepyruvate | cytosol | 2.6.1.1, 2.6.1.57, 2.6.1.27 | NZ_AP017305_1_3475754_3476911 | -
Phenyllactate:NAD+ oxidoreductase | NAD + PLCT <-> H+ + NADH + Phenylpyruvate | cytosol | 1.1.1.110, 1.1.1.222 | NZ_AP017305_1_2850435_2851367 | -
Phenyllactate:NADP+ oxidoreductase | NADP + PLCT <-> H+ + NADPH + Phenylpyruvate | cytosol | 1.1.1.110, 1.1.1.222 | NZ_AP017305_1_2850435_2851367 | -
Indolelactate:NAD+ oxidoreductase | NAD + Indolelactate <-> H+ + NADH + Indolepyruvate | cytosol | 1.1.1.110, 1.1.1.222 | NZ_AP017305_1_2850435_2851367 | -
4-hydroxyphenyllactate:NAD+ oxidoreductase | NAD + HPL <-> H+ + NADH + p-hydroxyphenylpyruvate | cytosol | 1.1.1.110, 1.1.1.222 | NZ_AP017305_1_2850435_2851367 | -
(R)-3-(4-hydroxyphenyl)lactate:NAD+ 2-oxidoreductase | NAD + (R)-3-(4-Hydroxyphenyl)lactate <-> H+ + NADH + p-hydroxyphenylpyruvate | cytosol | 1.1.1.110, 1.1.1.222 | NZ_AP017305_1_2850435_2851367 | -
4-Hydroxyphenyllactate:NADP+ oxidoreductase | NADP + HPL <-> H+ + NADPH + p-hydroxyphenylpyruvate | cytosol | 1.1.1.110, 1.1.1.222 | NZ_AP017305_1_2850435_2851367 | -
(R)-3-(4-hydroxyphenyl)lactate:NADP+ 2-oxidoreductase | NADP + (R)-3-(4-Hydroxyphenyl)lactate <-> H+ + NADPH + p-hydroxyphenylpyruvate | cytosol | 1.1.1.110, 1.1.1.222 | NZ_AP017305_1_2850435_2851367 | -
(E)-cinnamoyl-CoA:(R)-phenyllactate CoA-transferase | H+ + PLCT + Cinnamoyl-CoA -> (E)-Cinnamate + (R)-Phenyllactyl-CoA | cytosol | 2.8.3.17 | - | -
3-(aryl)acryloyl-CoA:(R)-3-(aryl)lactate CoA-transferase | Indolelactate + (E)-3-(indol-3-yl)acryloyl-CoA <-> (R)-3-(indol-3-yl)lactoyl-CoA + (2E)-3-(1H-indol-3-yl)prop-2-enoate | cytosol | 2.8.3.17 | - | -
3-(aryl)acryloyl-CoA:(R)-3-(aryl)lactate CoA-transferase | 4-Coumaroyl-CoA + (R)-3-(4-Hydroxyphenyl)lactate <-> 4-Coumarate + (2R)-2-hydroxy-3-(4-hydroxyphenyl)propanoyl-CoA | cytosol | 2.8.3.17 | - | -

Subsystem: L-phenylalanine degradation VI (Stickland reaction)